A KEGG organism pathway
Organism: Streptococcus suis S735 (serotype 2) (Prokaryotes > Bacteria > Bacilli > Streptococcus)
Genes are placed on KEGG's reference pathway by orthology. The organism may not use every step.

[Genes]
secE (YYK_08545): preprotein translocase subunit SecE [K03073]
secG (YYK_05835): preprotein translocase subunit SecG [K03075]
secY (YYK_00430): preprotein translocase subunit SecY [K03076]
YYK_05010: preprotein translocase subunit YajC [K03210]
YYK_08455: preprotein translocase subunit [K03210]
YYK_08700: hypothetical protein [K03217]
YYK_07305: preprotein translocase subunit YidC [K03217]
YYK_07745: preprotein translocase subunit SecA [K03070; EC 7.4.2.8]
YYK_04895: signal recognition particle-docking protein FtsY [K03110]
YYK_03865: signal recognition particle protein [K03106; EC 3.6.5.4]

Name of this pathway: Bacterial secretion system - Streptococcus suis S735 (serotype 2)
KEGG pathway sup03070
Class: Environmental Information Processing > Membrane transport
